Setaria_italica_SEED_model (dengxiao01/model_contorl): Carbon fixation in photosynthetic organisms
Organism: Setaria italica
7 reactions and 15 genes.
The model file names no subsystems; reactions are grouped by the subsystem or pathway that their identifiers have in BiGG, VMH, KEGG or MetaCyc, so a group may be only a fragment of its pathway.

reaction | equation | compartment | EC | gene rule | PMID
rxn00018_x0: 3 phospho D glycerate carboxy lyase dimerizing D ribulose 1 5 bisphosphate forming x0 | H2O + CO2 + D-Ribulose 1,5-bisphosphate -> 2 H+ + 2 3-Phosphoglycerate | peroxisome_0 | 4.1.1.39 | Si023466m or Si023461m or Si023465m or Si023462m or Si023437m | -
rxn01111_d0: ATP:D-ribulose-5-phosphate 1-phosphotransferase | ATP + D-Ribulose5-phosphate -> ADP + H+ + D-Ribulose 1,5-bisphosphate | stroma_0 | 2.7.1.19 | Si010287m or Si017390m | -
rxn00018_d0: 3 phospho D glycerate carboxy lyase dimerizing D ribulose 1 5 bisphosphate forming d0 | H2O + CO2 + D-Ribulose 1,5-bisphosphate -> 2 H+ + 2 3-Phosphoglycerate | stroma_0 | 4.1.1.39 | Si020845m or Si023466m or Si023461m or Si023465m or Si023462m or Si023437m | -
rxn01334_c0: Sedoheptulose 1,7-bisphosphate D-glyceraldehyde-3-phosphate-lyase | Sedoheptulose 1,7-bisphosphate <-> Glycerone-phosphate + D-Erythrose4-phosphate | cytosol_0 | 4.1.2.-, 4.1.2.13 | Si005058m or Si001803m or Si026480m or Si017614m or Si006745m or Si010312m | -
rxn01334_d0: Sedoheptulose 1,7-bisphosphate D-glyceraldehyde-3-phosphate-lyase | Sedoheptulose 1,7-bisphosphate <-> Glycerone-phosphate + D-Erythrose4-phosphate | stroma_0 | 4.1.2.-, 4.1.2.13 | Si005058m or Si001803m or Si026480m or Si017614m or Si006745m or Si010312m | -
rxn01345_c0: Sedoheptulose 1,7-bisphosphate 1-phosphohydrolase | H2O + Sedoheptulose 1,7-bisphosphate <-> Phosphate + Sedoheptulose7-phosphate | cytosol_0 | 3.1.3.11, 3.1.3.37 | Si001775m | -
rxn01345_d0: Sedoheptulose 1,7-bisphosphate 1-phosphohydrolase | H2O + Sedoheptulose 1,7-bisphosphate <-> Phosphate + Sedoheptulose7-phosphate | stroma_0 | 3.1.3.11, 3.1.3.37 | Si001775m | -